A KEGG organism pathway
Organism: Burkholderia pseudomallei 1710b (Prokaryotes > Bacteria > Betaproteobacteria > Burkholderia)
Projected from a reference pathway through KEGG orthologs, so not all of it need apply to this organism.

## Reaction sequence 1
(1) beta-D-Glucose 6-phosphate => D-Glucono-1,5-lactone 6-phosphate. beta-D-Glucose 6-phosphate + NADP+ <=> D-Glucono-1,5-lactone 6-phosphate + NADPH + H+ (R02736, EC 1.1.1.363, 1.1.1.49). Catalysed by glucose-6-phosphate 1-dehydrogenase: zwf (BURPS1710b_3087). Alternatively: beta-D-Glucose 6-phosphate + NAD+ <=> D-Glucono-1,5-lactone 6-phosphate + NADH + H+ (R10907, EC 1.1.1.363). Catalysed by glucose-6-phosphate 1-dehydrogenase: zwf.
(2) D-Glucono-1,5-lactone 6-phosphate => 6-Phospho-D-gluconate. D-Glucono-1,5-lactone 6-phosphate + H2O <=> 6-Phospho-D-gluconate (R02035, EC 3.1.1.31). Catalysed by 6-phosphogluconolactonase: pgl (BURPS1710b_3089); 6-phosphogluconolactonase: BURPS1710b_1341.
(3) 6-Phospho-D-gluconate => D-Ribulose 5-phosphate. 6-Phospho-D-gluconate + NADP+ <=> D-Ribulose 5-phosphate + CO2 + NADPH + H+ (R01528, EC 1.1.1.44). Catalysed by 6-phosphogluconate dehydrogenase: gnd (BURPS1710b_A0828). Alternatively: 6-Phospho-D-gluconate + NAD+ <=> D-Ribulose 5-phosphate + CO2 + NADH + H+ (R10221, EC 1.1.1.343). Catalysed by 6-phosphogluconate dehydrogenase: gnd.
(4) D-Ribulose 5-phosphate <=> D-Xylulose 5-phosphate (R01529, EC 5.1.3.1). Catalysed by ribulose-phosphate 3-epimerase: rpe (BURPS1710b_3573).
(5) From the product of step 3: D-Ribulose 5-phosphate <=> D-Ribose 5-phosphate. D-Ribose 5-phosphate <=> D-Ribulose 5-phosphate (R01056, EC 5.3.1.6). Catalysed by ribose 5-phosphate isomerase A: rpiA (BURPS1710b_1973); ribose 5-phosphate isomerase B: rpiB (BURPS1710b_A1791).
(6) D-Ribose 5-phosphate + D-Xylulose 5-phosphate <=> Sedoheptulose 7-phosphate + D-Glyceraldehyde 3-phosphate. Sedoheptulose 7-phosphate + D-Glyceraldehyde 3-phosphate <=> D-Ribose 5-phosphate + D-Xylulose 5-phosphate (R01641, EC 2.2.1.1). Catalysed by transketolase: BURPS1710b_2655, tkt3 (BURPS1710b_2656), tkt (BURPS1710b_3467).
(7) Sedoheptulose 7-phosphate + D-Glyceraldehyde 3-phosphate <=> D-Erythrose 4-phosphate + D-Fructose 6-phosphate (R08575, EC 2.2.1.2). Catalysed by transaldolase: tal (BURPS1710b_1326).
(8) D-Erythrose 4-phosphate + D-Xylulose 5-phosphate <=> D-Fructose 6-phosphate + D-Glyceraldehyde 3-phosphate. D-Fructose 6-phosphate + D-Glyceraldehyde 3-phosphate <=> D-Erythrose 4-phosphate + D-Xylulose 5-phosphate (R01067, EC 2.2.1.1). Catalysed by transketolase: BURPS1710b_2655, tkt3, tkt.
(9) D-Fructose 6-phosphate <=> alpha-D-Glucose 6-phosphate. alpha-D-Glucose 6-phosphate <=> D-Fructose 6-phosphate (R13199, EC 5.3.1.9). Catalysed by glucose-6-phosphate isomerase: pgi (BURPS1710b_2466).
(10) alpha-D-Glucose 6-phosphate <=> beta-D-Glucose 6-phosphate (R02739, EC 5.3.1.9). Catalysed by glucose-6-phosphate isomerase: pgi.

## Reaction sequence 2
(1) alpha-D-Glucose => alpha-D-Glucose 6-phosphate. ATP + alpha-D-Glucose <=> ADP + alpha-D-Glucose 6-phosphate (R01786, EC 2.7.1.2). Catalysed by glucokinase: glk (BURPS1710b_3090).
(2) alpha-D-Glucose 6-phosphate <=> D-Fructose 6-phosphate. Reaction R13199 (pgi), as in step 9 of reaction sequence 1.
(3) D-Fructose 6-phosphate => D-Fructose 1,6-bisphosphate. ATP + D-Fructose 6-phosphate <=> ADP + D-Fructose 1,6-bisphosphate (R00756, EC 2.7.1.11). Catalysed by 6-phosphofructokinase 2: pfk (BURPS1710b_A1061).
(4) D-Fructose 1,6-bisphosphate <=> Glycerone phosphate + D-Glyceraldehyde 3-phosphate (R01068, EC 4.1.2.13). Catalysed by fructose-bisphosphate aldolase, class II: fba (BURPS1710b_0997).
(5) Glycerone phosphate <=> D-Glyceraldehyde 3-phosphate. D-Glyceraldehyde 3-phosphate <=> Glycerone phosphate (R01015, EC 5.3.1.1). Catalysed by triosephosphate isomerase (TIM): tpiA (BURPS1710b_1432).
(6) D-Glyceraldehyde 3-phosphate <=> 3-Phospho-D-glyceroyl phosphate. D-Glyceraldehyde 3-phosphate + Orthophosphate + NAD+ <=> 3-Phospho-D-glyceroyl phosphate + NADH + H+ (R01061, EC 1.2.1.12). Catalysed by glyceraldehyde 3-phosphate dehydrogenase (phosphorylating): gap (BURPS1710b_3466).
(7) 3-Phospho-D-glyceroyl phosphate <=> 3-Phospho-D-glycerate. ATP + 3-Phospho-D-glycerate <=> ADP + 3-Phospho-D-glyceroyl phosphate (R01512, EC 2.7.2.3). Catalysed by phosphoglycerate kinase: pgk (BURPS1710b_0995).
(8) 3-Phospho-D-glycerate <=> 2-Phospho-D-glycerate. 2-Phospho-D-glycerate <=> 3-Phospho-D-glycerate (R01518, EC 5.4.2.11). Catalysed by 2,3-bisphosphoglycerate-dependent phosphoglycerate mutase: gpmA (BURPS1710b_0662); 2,3-bisphosphoglycerate-dependent phosphoglycerate mutase: gpmB (BURPS1710b_3410).
(9) 2-Phospho-D-glycerate <=> Phosphoenolpyruvate. 2-Phospho-D-glycerate <=> Phosphoenolpyruvate + H2O (R00658, EC 4.2.1.11). Catalysed by enolase 1/2/3: eno (BURPS1710b_2711).
(10) Phosphoenolpyruvate => Pyruvate. ATP + Pyruvate <=> ADP + Phosphoenolpyruvate (R00200, EC 2.7.1.40). Catalysed by pyruvate kinase: pyk (BURPS1710b_0996), pyk (BURPS1710b_A1638).

## Reaction sequence 3
(1) Acetyl-CoA + Oxaloacetate <=> Citrate. Citrate + CoA <=> Acetyl-CoA + H2O + Oxaloacetate (R00351, EC 2.3.3.1, 2.3.3.5). Catalysed by citrate synthase: cisZ (BURPS1710b_1097), gltA (BURPS1710b_A0788); 2-methylcitrate synthase: prpC (BURPS1710b_A1737).
(2) Citrate => Isocitrate. Citrate <=> cis-Aconitate + H2O (R01325, EC 4.2.1.3). Catalysed by aconitate hydratase: acnA (BURPS1710b_A0800). Then: Isocitrate <=> cis-Aconitate + H2O (R01900, EC 4.2.1.3). Catalysed by aconitate hydratase: acnA. Alternatively: Citrate <=> Isocitrate (R01324, EC 4.2.1.3). Catalysed by aconitate hydratase: acnA.
(3) Isocitrate => 2-Oxoglutarate. Isocitrate + NADP+ <=> Oxalosuccinate + NADPH + H+ (R01899, EC 1.1.1.42). Catalysed by isocitrate dehydrogenase: icd (BURPS1710b_1108). Then: Oxalosuccinate <=> 2-Oxoglutarate + CO2 (R00268, EC 1.1.1.42). Catalysed by isocitrate dehydrogenase: icd. Alternatively: Isocitrate + NADP+ <=> 2-Oxoglutarate + CO2 + NADPH + H+ (R00267, EC 1.1.1.42). Catalysed by isocitrate dehydrogenase: icd.
(4) 2-Oxoglutarate + Enzyme N6-(lipoyl)lysine => [Dihydrolipoyllysine-residue succinyltransferase] S-succinyldihydrolipoyllysine. 2-Oxoglutarate + Thiamin diphosphate <=> 3-Carboxy-1-hydroxypropyl-ThPP + CO2 (R00621, EC 1.2.4.2). Catalysed by 2-oxoglutarate dehydrogenase E1 component: sucA (BURPS1710b_1924). Then: 3-Carboxy-1-hydroxypropyl-ThPP + Enzyme N6-(lipoyl)lysine <=> [Dihydrolipoyllysine-residue succinyltransferase] S-succinyldihydrolipoyllysine + Thiamin diphosphate (R03316, EC 1.2.4.2). Catalysed by 2-oxoglutarate dehydrogenase E1 component: sucA. Alternatively: 2-Oxoglutarate + Enzyme N6-(lipoyl)lysine <=> [Dihydrolipoyllysine-residue succinyltransferase] S-succinyldihydrolipoyllysine + CO2 (R01700, EC 1.2.4.2). Catalysed by 2-oxoglutarate dehydrogenase E1 component: sucA.
(5) [Dihydrolipoyllysine-residue succinyltransferase] S-succinyldihydrolipoyllysine => Succinyl-CoA + Enzyme N6-(dihydrolipoyl)lysine. Succinyl-CoA + Enzyme N6-(dihydrolipoyl)lysine <=> CoA + [Dihydrolipoyllysine-residue succinyltransferase] S-succinyldihydrolipoyllysine (R02570, EC 2.3.1.61). Catalysed by 2-oxoglutarate dehydrogenase E2 component (dihydrolipoamide succinyltransferase): sucB (BURPS1710b_1925).
(6) Enzyme N6-(dihydrolipoyl)lysine => Enzyme N6-(lipoyl)lysine. Enzyme N6-(dihydrolipoyl)lysine + NAD+ <=> Enzyme N6-(lipoyl)lysine + NADH + H+ (R07618, EC 1.8.1.4). Catalysed by dihydrolipoyl dehydrogenase: lpdA (BURPS1710b_1926), lpdA (BURPS1710b_2743), lpdA (BURPS1710b_A1408).
(7) Succinyl-CoA <=> Succinate. ATP + Succinate + CoA <=> ADP + Orthophosphate + Succinyl-CoA (R00405, EC 6.2.1.5). Catalysed by succinyl-CoA synthetase alpha subunit: sucD (BURPS1710b_0977); succinyl-CoA synthetase beta subunit: sucC (BURPS1710b_0975). Alternatively: Succinyl-CoA + Acetate <=> Acetyl-CoA + Succinate (R10343, EC 2.8.3.18). Catalysed by succinyl-CoA:acetate CoA-transferase: aarC (BURPS1710b_A2071).
(8) Succinate <=> Fumarate. Quinone + Succinate <=> Hydroquinone + Fumarate (R02164, EC 1.3.5.1). Catalysed by succinate dehydrogenase flavoprotein subunit: sdhA (BURPS1710b_A0791); succinate dehydrogenase iron-sulfur subunit: sdhB-1 (BURPS1710b_A0790), sdhB-2 (BURPS1710b_A1395); succinate dehydrogenase cytochrome b subunit: sdhC (BURPS1710b_A0793); succinate dehydrogenase membrane anchor subunit: sdhD (BURPS1710b_A0792).
(9) Fumarate <=> (S)-Malate. (S)-Malate <=> Fumarate + H2O (R01082, EC 4.2.1.2). Catalysed by fumarate hydratase, class I: fumA (BURPS1710b_A1936); fumarate hydratase, class II: fumC (BURPS1710b_2940).
(10) (S)-Malate <=> Oxaloacetate. (S)-Malate + NAD+ <=> Oxaloacetate + NADH + H+ (R00342, EC 1.1.1.37). Catalysed by malate dehydrogenase: mdh (BURPS1710b_A0795).

## Reaction sequence 4
(1) Oxaloacetate + Propanoyl-CoA <=> 2-Methylcitrate. 2-Methylcitrate + CoA <=> Propanoyl-CoA + Oxaloacetate + H2O (R00931, EC 2.3.3.5). Catalysed by 2-methylcitrate synthase: prpC.
(2) 2-Methylcitrate => 2-Methyl-trans-aconitate. 2-Methylcitrate <=> 2-Methyl-trans-aconitate + H2O (R11263, EC 4.2.1.117). Catalysed by 2-methylcitrate dehydratase (2-methyl-trans-aconitate forming): acnD (BURPS1710b_A1738).
(3) 2-Methyl-trans-aconitate <=> (Z)-But-2-ene-1,2,3-tricarboxylate (R11264, EC 5.3.3.-). Catalysed by 2-methylaconitate isomerase: prpF (BURPS1710b_A1739).
Alternative to steps 2-3: 2-Methylcitrate => (Z)-But-2-ene-1,2,3-tricarboxylate. 2-Methylcitrate <=> (Z)-But-2-ene-1,2,3-tricarboxylate + H2O (R04424, EC 4.2.1.79). Catalysed by 2-methylcitrate dehydratase: prpD (BURPS1710b_A0799), BURPS1710b_A1275.
(4) (Z)-But-2-ene-1,2,3-tricarboxylate <=> (2S,3R)-3-Hydroxybutane-1,2,3-tricarboxylate. (2S,3R)-3-Hydroxybutane-1,2,3-tricarboxylate <=> (Z)-But-2-ene-1,2,3-tricarboxylate + H2O (R04425, EC 4.2.1.99). Catalysed by aconitate hydratase A / 2-methylisocitrate dehydratase: acnA.
(5) (2S,3R)-3-Hydroxybutane-1,2,3-tricarboxylate <=> Succinate. (2S,3R)-3-Hydroxybutane-1,2,3-tricarboxylate <=> Pyruvate + Succinate (R00409, EC 4.1.3.30). Catalysed by isocitrate/methylisocitrate lyase: aceA (BURPS1710b_2613); methylisocitrate lyase: prpB (BURPS1710b_A1735).
(6) Succinate <=> Fumarate. Reaction R02164 (sdhA, sdhB-1, sdhB-2, sdhC, sdhD), as in step 8 of reaction sequence 3.
(7) Fumarate <=> (S)-Malate. Reaction R01082 (fumA, fumC), as in step 9 of reaction sequence 3.
(8) (S)-Malate <=> Oxaloacetate. Reaction R00342 (mdh), as in step 10 of reaction sequence 3.

## Reaction sequence 5
(1) Acetyl-CoA + Oxaloacetate <=> Citrate. Reaction R00351 (cisZ, gltA, prpC), as in step 1 of reaction sequence 3.
(2) Citrate => cis-Aconitate. Reaction R01325 (acnA), as in step 2 of reaction sequence 3.
(3) cis-Aconitate => Isocitrate. Reaction R01900 (acnA), as in step 2 of reaction sequence 3.
(4) Isocitrate => Glyoxylate. Isocitrate <=> Succinate + Glyoxylate (R00479, EC 4.1.3.1). Catalysed by isocitrate/methylisocitrate lyase: aceA.
(5) Acetyl-CoA + Glyoxylate <=> (S)-Malate. (S)-Malate + CoA <=> Acetyl-CoA + H2O + Glyoxylate (R00472, EC 2.3.3.9). Catalysed by malate synthase: aceB (BURPS1710b_2617).
(6) (S)-Malate <=> Oxaloacetate. Reaction R00342 (mdh), as in step 10 of reaction sequence 3.

## Reaction sequence 6
(1) beta-D-Glucose 6-phosphate => D-Glucono-1,5-lactone 6-phosphate. Reaction R02736 (zwf), as in step 1 of reaction sequence 1.
(2) D-Glucono-1,5-lactone 6-phosphate => 6-Phospho-D-gluconate. Reaction R02035 (pgl, BURPS1710b_1341), as in step 2 of reaction sequence 1.
(3) 6-Phospho-D-gluconate => 2-Dehydro-3-deoxy-6-phospho-D-gluconate. 6-Phospho-D-gluconate <=> 2-Dehydro-3-deoxy-6-phospho-D-gluconate + H2O (R02036, EC 4.2.1.12). Catalysed by phosphogluconate dehydratase: edd (BURPS1710b_3442).
(4) 2-Dehydro-3-deoxy-6-phospho-D-gluconate <=> D-Glyceraldehyde 3-phosphate + Pyruvate (R05605, EC 4.1.2.14). Catalysed by 2-dehydro-3-deoxyphosphogluconate aldolase / (4S)-4-hydroxy-2-oxoglutarate aldolase: BURPS1710b_3441.

## Reaction sequence 7
(1) Glycine + Lipoylprotein <=> [Protein]-S8-aminomethyldihydrolipoyllysine + CO2 (R03425, EC 1.4.4.2). Catalysed by glycine cleavage system P protein (glycine dehydrogenase): gcvP (BURPS1710b_0129).
(2) [Protein]-S8-aminomethyldihydrolipoyllysine + Tetrahydrofolate <=> Dihydrolipoylprotein + 5,10-Methylenetetrahydrofolate + Ammonia (R04125, EC 2.1.2.10). Catalysed by glycine cleavage system T protein (aminomethyltransferase): gcvT (BURPS1710b_0127).
(3) Dihydrolipoylprotein => Lipoylprotein. Dihydrolipoylprotein + NAD+ <=> Lipoylprotein + NADH + H+ (R03815, EC 1.8.1.4). Catalysed by dihydrolipoyl dehydrogenase: lpdA.
(4) From the substrate of step 2: Glycine + Tetrahydrofolate => Ammonia + 5,10-Methylenetetrahydrofolate. Glycine + Tetrahydrofolate + NAD+ <=> 5,10-Methylenetetrahydrofolate + Ammonia + CO2 + NADH + H+ (R01221, EC 1.4.1.27). Catalysed by glycine cleavage system P protein (glycine dehydrogenase): gcvP; dihydrolipoyl dehydrogenase: lpdA; glycine cleavage system T protein (aminomethyltransferase): gcvT; glycine cleavage system H protein: gcvH (BURPS1710b_0128).

## Reaction sequence 8
(1) 3-Phospho-D-glycerate => 3-Phosphonooxypyruvate. 3-Phospho-D-glycerate + NAD+ <=> 3-Phosphonooxypyruvate + NADH + H+ (R01513, EC 1.1.1.95). Catalysed by D-3-phosphoglycerate dehydrogenase / 2-oxoglutarate reductase: serA1 (BURPS1710b_0341), BURPS1710b_1481.
(2) 3-Phosphonooxypyruvate => O-Phospho-L-serine. O-Phospho-L-serine + 2-Oxoglutarate <=> 3-Phosphonooxypyruvate + L-Glutamate (R04173, EC 2.6.1.52). Catalysed by phosphoserine aminotransferase: serC-2 (BURPS1710b_2651), serC (BURPS1710b_2998).
(3) O-Phospho-L-serine => L-Serine. O-Phospho-L-serine + H2O <=> L-Serine + Orthophosphate (R00582, EC 3.1.3.3). Catalysed by phosphoserine phosphatase: serB (BURPS1710b_2322).

## Reaction sequence 9
(1) Acetyl-CoA <=> Acetyl phosphate. Acetyl-CoA + Orthophosphate <=> CoA + Acetyl phosphate (R00230, EC 2.3.1.8). Catalysed by phosphate acetyltransferase: BURPS1710b_A1058.
(2) Acetyl phosphate <=> Acetate. ATP + Acetate <=> ADP + Acetyl phosphate (R00315, EC 2.7.2.1). Catalysed by acetate kinase: ackA (BURPS1710b_A1060).

## Reaction sequence 10 (genes listed for only part of it)
(1) CO2 + D-Ribulose 1,5-bisphosphate => 3-Phospho-D-glycerate. Reaction R00024. No gene is listed for this step.
(2) 3-Phospho-D-glycerate <=> 3-Phospho-D-glyceroyl phosphate. Reaction R01512 (pgk), as in step 7 of reaction sequence 2.
(3) 3-Phospho-D-glyceroyl phosphate <=> D-Glyceraldehyde 3-phosphate. Reaction R01061 (gap), as in step 6 of reaction sequence 2.
(4) D-Glyceraldehyde 3-phosphate <=> Glycerone phosphate. Reaction R01015 (tpiA), as in step 5 of reaction sequence 2.
(5) D-Glyceraldehyde 3-phosphate + Glycerone phosphate <=> D-Fructose 1,6-bisphosphate. Reaction R01068 (fba), as in step 4 of reaction sequence 2.
(6) D-Fructose 1,6-bisphosphate => D-Fructose 6-phosphate. D-Fructose 1,6-bisphosphate + H2O <=> D-Fructose 6-phosphate + Orthophosphate (R00762, EC 3.1.3.11). Catalysed by fructose-1,6-bisphosphatase I: fbp (BURPS1710b_3031).
(7) D-Fructose 6-phosphate + D-Glyceraldehyde 3-phosphate <=> D-Erythrose 4-phosphate + D-Xylulose 5-phosphate. Reaction R01067 (BURPS1710b_2655, tkt3, tkt), as in step 8 of reaction sequence 1.
(8) D-Erythrose 4-phosphate + Glycerone phosphate => Sedoheptulose 1,7-bisphosphate. Sedoheptulose 1,7-bisphosphate <=> Glycerone phosphate + D-Erythrose 4-phosphate (R01829, EC 4.1.2.13). Catalysed by fructose-bisphosphate aldolase, class II: fba.
(9) From the product of step 7: D-Erythrose 4-phosphate + D-Fructose 6-phosphate <=> Sedoheptulose 7-phosphate + D-Glyceraldehyde 3-phosphate. Reaction R08575 (tal), as in step 7 of reaction sequence 1.
(10) From the product of step 8: Sedoheptulose 1,7-bisphosphate => Sedoheptulose 7-phosphate. Reaction R01845. No gene is listed for this step.
(11) Sedoheptulose 7-phosphate + D-Glyceraldehyde 3-phosphate <=> D-Ribose 5-phosphate + D-Xylulose 5-phosphate. Reaction R01641 (BURPS1710b_2655, tkt3, tkt), as in step 6 of reaction sequence 1.
(12) D-Ribose 5-phosphate <=> D-Ribulose 5-phosphate. Reaction R01056 (rpiA, rpiB), as in step 5 of reaction sequence 1.
(13) From the product of step 11: D-Xylulose 5-phosphate <=> D-Ribulose 5-phosphate. Reaction R01529 (rpe), as in step 4 of reaction sequence 1.
(14) D-Ribulose 5-phosphate => D-Ribulose 1,5-bisphosphate. Reaction R01523. No gene is listed for this step.

## Reaction sequence 11 (genes listed for only part of it)
(1) Phosphoenolpyruvate => Oxaloacetate. Orthophosphate + Oxaloacetate <=> H2O + Phosphoenolpyruvate + CO2 (R00345, EC 4.1.1.31). Catalysed by phosphoenolpyruvate carboxylase: ppc (BURPS1710b_1228).
(2) Oxaloacetate <=> (S)-Malate. Reaction R00343. No gene is listed for this step.
(3) (S)-Malate <=> Pyruvate + CO2. (S)-Malate + NADP+ <=> Pyruvate + CO2 + NADPH + H+ (R00216, EC 1.1.1.40). Catalysed by malate dehydrogenase (oxaloacetate-decarboxylating)(NADP+): maeB-2 (BURPS1710b_0019), maeB (BURPS1710b_3474).
(4) Pyruvate => Phosphoenolpyruvate. Reaction R00206. No gene is listed for this step.

## Further reactions
Acetyl-CoA => Malonyl-CoA. ATP + Acetyl-CoA + HCO3- <=> ADP + Orthophosphate + Malonyl-CoA (R00742, EC 6.4.1.2). Catalysed by acetyl-CoA carboxylase, biotin carboxylase subunit: accC (BURPS1710b_3501), accC (BURPS1710b_A1721); acetyl-CoA carboxylase carboxyl transferase subunit alpha: accA (BURPS1710b_2679); acetyl-CoA carboxylase carboxyl transferase subunit beta: accD (BURPS1710b_A0766); acetyl-CoA carboxylase biotin carboxyl carrier protein: accB (BURPS1710b_3500), BURPS1710b_A1722.
3-Hydroxypropionyl-CoA => Propenoyl-CoA. 3-Hydroxypropionyl-CoA <=> Propenoyl-CoA + H2O (R03045, EC 4.2.1.17). Catalysed by 3-hydroxyacyl-CoA dehydrogenase / enoyl-CoA hydratase / 3-hydroxybutyryl-CoA epimerase: fadB (BURPS1710b_0287).
Crotonoyl-CoA <=> (S)-3-Hydroxybutanoyl-CoA. (S)-3-Hydroxybutanoyl-CoA <=> Crotonoyl-CoA + H2O (R03026, EC 4.2.1.17). Catalysed by 3-hydroxyacyl-CoA dehydrogenase / enoyl-CoA hydratase / 3-hydroxybutyryl-CoA epimerase: fadB.
(S)-3-Hydroxybutanoyl-CoA <=> Acetoacetyl-CoA. (S)-3-Hydroxybutanoyl-CoA + NAD+ <=> Acetoacetyl-CoA + NADH + H+ (R01975, EC 1.1.1.35). Catalysed by 3-hydroxyacyl-CoA dehydrogenase / enoyl-CoA hydratase / 3-hydroxybutyryl-CoA epimerase: fadB; 3-hydroxyacyl-CoA dehydrogenase: pimF (BURPS1710b_0633), fadB (BURPS1710b_0858), BURPS1710b_2455.
Acetoacetyl-CoA <=> Acetyl-CoA. 2 Acetyl-CoA <=> CoA + Acetoacetyl-CoA (R00238, EC 2.3.1.16, 2.3.1.9). Catalysed by acetyl-CoA C-acetyltransferase: BURPS1710b_0286, fadA (BURPS1710b_0579), bktB (BURPS1710b_2325), phbA (BURPS1710b_2330), atoB-2 (BURPS1710b_2453).
Pyruvate => Phosphoenolpyruvate. ATP + Pyruvate + H2O <=> AMP + Phosphoenolpyruvate + Orthophosphate (R00199, EC 2.7.9.2). Catalysed by pyruvate, water dikinase: ppsA (BURPS1710b_2561).
Acetoacetyl-CoA <=> (R)-3-Hydroxybutanoyl-CoA. (R)-3-Hydroxybutanoyl-CoA + NADP+ <=> Acetoacetyl-CoA + NADPH + H+ (R01977, EC 1.1.1.36). Catalysed by acetoacetyl-CoA reductase: phbB-1 (BURPS1710b_2329), phbB-2 (BURPS1710b_A1014).
Hydrogen peroxide => Oxygen. 2 Hydrogen peroxide <=> Oxygen + 2 H2O (R00009, EC 1.11.1.6). Catalysed by catalase: BURPS1710b_0295, katE (BURPS1710b_A1340), katB (BURPS1710b_A2604).
Glycine => L-Serine. 5,10-Methylenetetrahydrofolate + Glycine + H2O <=> Tetrahydrofolate + L-Serine (R00945, EC 2.1.2.1). Catalysed by glycine hydroxymethyltransferase: glyA (BURPS1710b_3250), glyA (BURPS1710b_A2106).
Acetate => Acetyl-CoA. ATP + Acetate + CoA <=> AMP + Diphosphate + Acetyl-CoA (R00235, EC 6.2.1.1). Catalysed by acetyl-CoA synthetase: acsA (BURPS1710b_1709), acsA (BURPS1710b_A1939), acsA (BURPS1710b_A2179).
10-Formyltetrahydrofolate => 5,10-Methenyltetrahydrofolate. 5,10-Methenyltetrahydrofolate + H2O <=> 10-Formyltetrahydrofolate + H+ (R01655, EC 3.5.4.9). Catalysed by methylenetetrahydrofolate dehydrogenase (NADP+) / methenyltetrahydrofolate cyclohydrolase: folD (BURPS1710b_2749).
5,10-Methenyltetrahydrofolate => 5,10-Methylenetetrahydrofolate. 5,10-Methylenetetrahydrofolate + NADP+ <=> 5,10-Methenyltetrahydrofolate + NADPH (R01220, EC 1.5.1.5). Catalysed by methylenetetrahydrofolate dehydrogenase (NADP+) / methenyltetrahydrofolate cyclohydrolase: folD.
5,10-Methylenetetrahydrofolate => 5-Methyltetrahydrofolate. 5-Methyltetrahydrofolate + NAD+ <=> 5,10-Methylenetetrahydrofolate + NADH + H+ (R07168, EC 1.5.1.54). Catalysed by methylenetetrahydrofolate reductase (NADH): metF (BURPS1710b_0055).
3-Oxopropanoate => Acetyl-CoA. 3-Oxopropanoate + CoA + NAD+ <=> Acetyl-CoA + CO2 + NADH + H+ (R00705, EC 1.2.1.18, 1.2.1.27). Catalysed by malonate-semialdehyde dehydrogenase (acetylating) / methylmalonate-semialdehyde dehydrogenase: mmsA (BURPS1710b_0202), mmsA (BURPS1710b_A2180), mmsA (BURPS1710b_A2319).
3-Oxopropanoate => Acetyl-CoA. 3-Oxopropanoate + CoA + NADP+ <=> Acetyl-CoA + CO2 + NADPH + H+ (R00706, EC 1.2.1.18). Catalysed by malonate-semialdehyde dehydrogenase (acetylating) / methylmalonate-semialdehyde dehydrogenase: mmsA.
2-Dehydro-3-deoxy-D-gluconate => 2-Dehydro-3-deoxy-6-phospho-D-gluconate. ATP + 2-Dehydro-3-deoxy-D-gluconate <=> ADP + 2-Dehydro-3-deoxy-6-phospho-D-gluconate (R01541, EC 2.7.1.45). Catalysed by 2-dehydro-3-deoxygluconokinase: kdgK (BURPS1710b_2288), BURPS1710b_2326.
L-Serine => O-Acetyl-L-serine. L-Serine + Acetyl-CoA <=> O-Acetyl-L-serine + CoA (R00586, EC 2.3.1.30). Catalysed by serine O-acetyltransferase: cysE (BURPS1710b_2686), srpH (BURPS1710b_A0365), cysE (BURPS1710b_A1547).
D-Ribose 5-phosphate <=> 5-Phospho-alpha-D-ribose 1-diphosphate. ATP + D-Ribose 5-phosphate <=> AMP + 5-Phospho-alpha-D-ribose 1-diphosphate (R01049, EC 2.7.6.1). Catalysed by ribose-phosphate pyrophosphokinase: prsA (BURPS1710b_0753).
2-Oxoglutarate <=> L-Glutamate. L-Glutamate + NADP+ + H2O <=> 2-Oxoglutarate + Ammonia + NADPH + H+ (R00248, EC 1.4.1.3). Catalysed by glutamate dehydrogenase (NAD(P)+): gdhA (BURPS1710b_3435).
Pyruvate => Acetyl-CoA. Pyruvate + CoA + NAD+ <=> Acetyl-CoA + CO2 + NADH + H+ (R00209, EC 1.2.1.104). Catalysed by pyruvate dehydrogenase E1 component: aceE (BURPS1710b_2746), aceE (BURPS1710b_A0783); dihydrolipoyl dehydrogenase: lpdA; pyruvate dehydrogenase E2 component (dihydrolipoyllysine-residue acetyltransferase): aceF (BURPS1710b_2744).
Succinate semialdehyde <=> 4-Hydroxybutanoic acid. 4-Hydroxybutanoic acid + NAD+ <=> Succinate semialdehyde + NADH + H+ (R01644, EC 1.1.1.61). Catalysed by 4-hydroxybutyrate dehydrogenase: gbd1 (BURPS1710b_1823).
Crotonoyl-CoA => Butanoyl-CoA. Butanoyl-CoA + NAD+ <=> Crotonoyl-CoA + NADH + H+ (R01171, EC 1.3.1.44). Catalysed by enoyl-[acyl-carrier protein] reductase / trans-2-enoyl-CoA reductase (NAD+): BURPS1710b_1803.
2-Oxoglutarate => Succinyl-CoA. 2-Oxoglutarate + CoA + NAD+ <=> Succinyl-CoA + CO2 + NADH + H+ (R08549, EC 1.2.1.105). Catalysed by 2-oxoglutarate dehydrogenase E1 component: sucA; dihydrolipoyl dehydrogenase: lpdA; 2-oxoglutarate dehydrogenase E2 component (dihydrolipoamide succinyltransferase): sucB.
alpha-D-Glucose 6-phosphate <=> beta-D-Fructose 6-phosphate (R02740, EC 5.3.1.9). Catalysed by glucose-6-phosphate isomerase: pgi.
L-Serine => Ammonia + Pyruvate. L-Serine <=> Pyruvate + Ammonia (R00220, EC 4.3.1.17, 4.3.1.19). Catalysed by L-serine dehydratase: sdaA (BURPS1710b_0131), sdaA (BURPS1710b_A0396); threonine dehydratase: ilvA (BURPS1710b_0840), tdcB (BURPS1710b_2515), ilvA (BURPS1710b_A0284).
Ammonia => Carbamoyl phosphate. ATP + Ammonia + HCO3- <=> ADP + Carbamoyl phosphate + H2O (R00150, EC 2.7.2.2). Catalysed by carbamate kinase: arcC (BURPS1710b_2126).
Formate => CO2. Formate + NAD+ <=> H+ + CO2 + NADH (R00519, EC 1.17.1.9). Catalysed by formate dehydrogenase major subunit: fdsA (BURPS1710b_3012), BURPS1710b_A0730, fdoG (BURPS1710b_A0732); formate dehydrogenase iron-sulfur subunit: fdsB (BURPS1710b_3011), BURPS1710b_A0729; formate dehydrogenase subunit delta: fdsD (BURPS1710b_3013); formate dehydrogenase subunit gamma: fdsG (BURPS1710b_3010), BURPS1710b_A0728.
D-Gluconic acid => 6-Phospho-D-gluconate. ATP + D-Gluconic acid <=> ADP + 6-Phospho-D-gluconate (R01737, EC 2.7.1.12). Catalysed by gluconokinase: aroK (BURPS1710b_3439).
Formaldehyde => Formate. S-Formylglutathione + H2O <=> Formate + Glutathione (R00527, EC 3.1.2.12). Catalysed by S-formylglutathione hydrolase: fghA (BURPS1710b_1026).
Formaldehyde => Formate. Formaldehyde + NAD+ + H2O <=> Formate + NADH + H+ (R00604, EC 1.2.1.46). Catalysed by glutathione-independent formaldehyde dehydrogenase: fdhA (BURPS1710b_A2104).
Formaldehyde => Formate. S-(Hydroxymethyl)glutathione + NAD+ <=> S-Formylglutathione + NADH + H+ (R06983, EC 1.1.1.284). Catalysed by S-(hydroxymethyl)glutathione dehydrogenase / alcohol dehydrogenase: flhA (BURPS1710b_1025).
D-Glucono-1,5-lactone => D-Gluconic acid. D-Glucono-1,5-lactone + H2O <=> D-Gluconic acid (R01519, EC 3.1.1.17). Catalysed by gluconolactonase: BURPS1710b_A1542.

The pathway described above: Carbon metabolism - Burkholderia pseudomallei 1710b
KEGG pathway bpm01200
Class: Pathway map

Carbon metabolism is the most basic aspect of life. This map presents an overall view of central carbon metabolism, where the number of carbons is shown for each compound denoted by a circle, excluding a cofactor (CoA, CoM, THF, or THMPT) that is replaced by an asterisk. The map contains carbon utilization pathways of glycolysis (map00010), pentose phosphate pathway (map00030), and citrate cycle (map00020), and six known carbon fixation pathways (map00710 and map00720) as well as some pathways of methane metabolism (map00680). The six carbon fixation pathways are: (1) reductive pentose phosphate cycle (Calvin cycle) in plants and cyanobacteria that perform oxygenic photosynthesis, (2) reductive citrate cycle in photosynthetic green sulfur bacteria and some chemolithoautotrophs, (3) 3-hydroxypropionate bi-cycle in photosynthetic green nonsulfur bacteria, two variants of 4-hydroxybutyrate pathways in Crenarchaeota called (4) hydroxypropionate-hydroxybutyrate cycle and (5) dicarboxylate-hydroxybutyrate cycle, and (6) reductive acetyl-CoA pathway in methanogenic bacteria.

## Modules complete in this genome
Serine biosynthesis, glycerate-3P => serine (M00020)
Citrate cycle, first carbon oxidation, oxaloacetate => 2-oxoglutarate (M00010)
Citrate cycle, second carbon oxidation, 2-oxoglutarate => oxaloacetate (M00011)
Glyoxylate cycle (M00012)
Glycolysis, core module involving three-carbon compounds (M00002)
Pentose phosphate pathway (Pentose phosphate cycle) (M00004)
PRPP biosynthesis, ribose-5P => PRPP (M00005)
Pentose phosphate pathway, oxidative phase, glucose-6P => ribulose-5P (M00006)
Glycolysis (Embden-Meyerhof pathway), glucose => pyruvate (M00001)
Pentose phosphate pathway, non-oxidative phase, fructose-6P => ribose-5P (M00007)
Entner-Doudoroff pathway, glucose-6P => glyceraldehyde-3P + pyruvate (M00008)
Citrate cycle (TCA cycle, Krebs cycle) (M00009)
Glycine cleavage system (M00621)
Phosphate acetyltransferase-acetate kinase pathway, acetyl-CoA => acetate (M00579)
CAM (Crassulacean acid metabolism), dark (M00168)
Pyruvate oxidation, pyruvate => acetyl-CoA (M00307)
Methylcitrate cycle (M00982)
